Organism: Homo sapiens
Category: Metabolic

Description
A triglyceride (TG, triacylglycerol, TAG, or triacylglyceride) is an ester derived from glycerol and three fatty acids. Triglycerides are the main constituents of body fat in humans and other animals, as well as vegetable fat. They are also present in the blood to enable the bidirectional transference of adipose fat and blood glucose from the liver, and are a major component of human skin oils. (Wikipedia) De novo biosynthesis of triglycerides is also known as the phosphatidic acid pathway, and it is mainly associated with the liver and adipose tissue. All membrane-localized enzymes are coloured dark green in the image. First, dihydroxyacetone phosphate (or glycerone phosphate) from glycolysis is used by the cytosolic enzyme glycerol-3-phosphate dehydrogenase [NAD(+)] to synthesize sn-glycerol 3-phosphate. Second, the mitochondrial outer membrane enzyme glycerol-3-phosphate acyltransferase esterifies an acyl-group to the sn-1 position of sn-glycerol 3-phosphate to form 1-acyl-sn-glycerol 3-phosphate (lysophosphatidic acid or LPA). The next three steps are localized to the endoplasmic reticulum membrane. The enzyme 1-acyl-sn-glycerol-3-phosphate acyltransferase converts LPA into phosphatidic acid (1,2-diacyl-sn-glycerol 3-phosphate) by esterifying an acyl-group to the sn-2 position of the glycerol backbone. Next, magnesium-dependent phosphatidate phosphatase catalyzes the conversion of phosphatidic acid into diacylglycerol. Last, the enzyme diacylglycerol O-acyltransferase synthesizes triacylglycerol from diacylglycerol and a fatty acyl-CoA.

Reactions and transport
1. NADH + Dihydroxyacetone phosphate + Hydrogen Ion => NAD + Glycerol 3-phosphate; catalysed by Glycerol-3-phosphate dehydrogenase [NAD(+)], cytoplasmic (GPD1)
2. Isoheneicosanoyl-CoA + Glycerol 3-phosphate => Coenzyme A + LPA(i-21:0/0:0); catalysed by Glycerol-3-phosphate acyltransferase 1, mitochondrial (GPAM)
3. Isotetracosanoyl-CoA + LPA(i-21:0/0:0) => Coenzyme A + PA(i-21:0/i-24:0); catalysed by 1-acyl-sn-glycerol-3-phosphate acyltransferase alpha (AGPAT1)
4. Water + PA(i-21:0/i-24:0) => DG(i-21:0/i-24:0/0:0) + Phosphate; catalysed by Phosphatidate phosphatase LPIN1 (LPIN1)
5. Isotetracosanoyl-CoA + DG(i-21:0/i-24:0/0:0) => Coenzyme A + TG(i-21:0/i-24:0/i-24:0); catalysed by Diacylglycerol O-acyltransferase 1 (DGAT1)

Linked pathways
Glycolysis via Dihydroxyacetone phosphate

Proteins
Glycerol-3-phosphate acyltransferase 1, mitochondrial (GPAM, Q9HCL2); Glycerol-3-phosphate dehydrogenase [NAD(+)], cytoplasmic (GPD1, P21695); 1-acyl-sn-glycerol-3-phosphate acyltransferase alpha (AGPAT1, Q99943); Diacylglycerol O-acyltransferase 1 (DGAT1, O75907); Phosphatidate phosphatase LPIN1 (LPIN1, Q14693)

Metabolites
Coenzyme A; DG(i-21:0/i-24:0/0:0); Dihydroxyacetone phosphate; Glycerol 3-phosphate; Hydrogen Ion; Isoheneicosanoyl-CoA; Isotetracosanoyl-CoA; LPA(i-21:0/0:0); NAD; NADH; PA(i-21:0/i-24:0); Phosphate; TG(i-21:0/i-24:0/i-24:0); Water

References
PMID 18238778, PMID 21873652, PMID 16214399, PMID 8944226, PMID 24549054, PMID 7772607, PMID 14702039, PMID 17974005

Pathway: De Novo Triacylglycerol Biosynthesis TG(i-21:0/i-24:0/i-24:0) (SMP0041578, PW042482)